phosphatidylcholine acyl editing in an organism or community that the file does not name
Subsystem of AOryzifermentans (Anna-cell/mimeco), a genome-scale metabolic model of an organism or community that the file does not name. It holds 33 reactions.

1. Butanoate:CoA ligase (AMP-forming) (rxn00873_c0), EC 6.2.1.3
   ATP + CoA + Butyrate → PPi + H+ + AMP + Butyryl-CoA  (cytosol)

2. Palmitate:CoA ligase (AMP-forming) (rxn00947_c0), EC 6.2.1.3
   ATP + CoA + Palmitate → PPi + H+ + AMP + Palmitoyl-CoA  (cytosol)

3. FACOAL140(ISO) (rxn05247_c0), EC 6.2.1.3
   ATP + CoA + fa1 → PPi + AMP + fa1coa  (cytosol)

4. FACOAL150(anteiso) (rxn05248_c0), EC 6.2.1.3
   ATP + CoA + fa4 → PPi + AMP + fa4coa  (cytosol)

5. FACOAL150(ISO) (rxn05249_c0), EC 6.2.1.3
   ATP + CoA + fa3 → PPi + AMP + fa3coa  (cytosol)

6. FACOAL160(ISO) (rxn05250_c0), EC 6.2.1.3
   ATP + CoA + fa6 → PPi + AMP + fa6coa  (cytosol)

7. FACOAL170(anteiso) (rxn05251_c0), EC 6.2.1.3
   ATP + CoA + fa12 → PPi + AMP + fa12coa  (cytosol)

8. FACOAL170(ISO) (rxn05252_c0), EC 6.2.1.3
   ATP + CoA + fa11 → PPi + AMP + fa11coa  (cytosol)

9. acyl-coenzyme A ligase (rxn05736_c0), EC 6.2.1.3
   ATP + CoA + Myristic acid → PPi + H+ + AMP + Myristoyl-CoA  (cytosol)

10. fatty-acid-CoA ligase (decanoate transport via vectoral Co-A coupling) (rxn08448_c0), EC 6.2.1.3
   ATP [cytosol] + CoA [cytosol] + H+ [extracellular space] + Decanoate [extracellular space] → PPi [cytosol] + 2 H+ [cytosol] + AMP [cytosol] + Decanoyl-CoA [cytosol]

11. fatty-acid-CoA ligase (dodecanoate transport via vectoral Co-A coupling) (rxn08449_c0), EC 6.2.1.3
   ATP [cytosol] + CoA [cytosol] + H+ [extracellular space] + ddca [extracellular space] → PPi [cytosol] + 2 H+ [cytosol] + AMP [cytosol] + Lauroyl-CoA [cytosol]

12. fatty-acid-CoA ligase (tetradecanoate transport via vectoral Co-A coupling) (rxn08450_c0), EC 6.2.1.3
   ATP [cytosol] + CoA [cytosol] + H+ [extracellular space] + Myristic acid [extracellular space] → PPi [cytosol] + 2 H+ [cytosol] + AMP [cytosol] + Myristoyl-CoA [cytosol]

13. fatty-acid-CoA ligase (tetradecenoate transport via vectoral Co-A coupling) (rxn08451_c0), EC 6.2.1.3
   ATP [cytosol] + CoA [cytosol] + H+ [extracellular space] + tetradecenoate [extracellular space] → PPi [cytosol] + H+ [cytosol] + AMP [cytosol] + Tetradecenoyl-CoA [cytosol]

14. fatty-acid-CoA ligase (hexadecanoate transport via vectoral Co-A coupling) (rxn08452_c0), EC 6.2.1.3
   ATP [cytosol] + CoA [cytosol] + H+ [extracellular space] + Palmitate [extracellular space] → PPi [cytosol] + 2 H+ [cytosol] + AMP [cytosol] + Palmitoyl-CoA [cytosol]

15. fatty-acid-CoA ligase (hexadecenoate transport via vectoral Co-A coupling) (rxn08453_c0), EC 6.2.1.3
   ATP [cytosol] + CoA [cytosol] + H+ [extracellular space] + hexadecenoate [extracellular space] → PPi [cytosol] + H+ [cytosol] + AMP [cytosol] + Hexadecenoyl-CoA [cytosol]

16. fatty-acid-CoA ligase (octadecanoate transport via vectoral Co-A coupling) (rxn08454_c0), EC 6.2.1.3
   ATP [cytosol] + CoA [cytosol] + H+ [extracellular space] + ocdca [extracellular space] → PPi [cytosol] + 2 H+ [cytosol] + AMP [cytosol] + strcoa [cytosol]

17. fatty-acid-CoA ligase (octadecenoate transport via vectoral Co-A coupling) (rxn08455_c0), EC 6.2.1.3
   ATP [cytosol] + CoA [cytosol] + H+ [extracellular space] + octadecenoate [extracellular space] → PPi [cytosol] + H+ [cytosol] + AMP [cytosol] + Octadecenoyl-CoA [cytosol]

18. fatty-acid-CoA ligase (hexanoate transport via vectoral Co-A coupling) (rxn08456_c0), EC 6.2.1.3
   ATP [cytosol] + CoA [cytosol] + H+ [extracellular space] + Hexanoate [extracellular space] → PPi [cytosol] + 2 H+ [cytosol] + AMP [cytosol] + Hexanoyl-CoA [cytosol]

19. fatty-acid-CoA ligase (octanoate transport via vectoral Co-A coupling) (rxn08457_c0), EC 6.2.1.3
   ATP [cytosol] + CoA [cytosol] + H+ [extracellular space] + octanoate [extracellular space] → PPi [cytosol] + 2 H+ [cytosol] + AMP [cytosol] + Octanoyl-CoA [cytosol]

20. octanoyl-CoA ligase (rxn09444_c0), EC 6.2.1.3
   ATP + CoA + octanoate → PPi + H+ + AMP + Octanoyl-CoA  (cytosol)

21. fatty-acid--CoA ligase (octadecynoate) (rxn09447_c0), EC 6.2.1.3
   ATP + CoA + octadecynoate → PPi + AMP + Octadecynoyl-CoA  (cytosol)

22. acyl-coenzyme A ligase (rxn09449_c0), EC 6.2.1.3
   ATP + CoA + ocdca → PPi + H+ + AMP + strcoa  (cytosol)

23. acyl-coenzyme A ligase (rxn09452_c0), EC 6.2.1.3
   ATP + CoA + ddca → PPi + H+ + AMP + Lauroyl-CoA  (cytosol)

24. fatty-acid--CoA ligase (decanoate), peroxisomal (rxn09453_c0), EC 6.2.1.3
   ATP + CoA + Decanoate → PPi + H+ + AMP + Decanoyl-CoA  (cytosol)

25. fatty-acid--CoA ligase (Iso-C16:1) (rxn10019_c0), EC 6.2.1.3
   ATP + CoA + Fatty acid (Iso-C16:1) ⇌ PPi + H+ + AMP + Iso-C16:1 CoA  (cytosol)

26. fatty-acid--CoA ligase (anteiso-C17:1) (rxn10020_c0), EC 6.2.1.3
   ATP + CoA + Fatty acid (Anteiso-C17:1) ⇌ PPi + H+ + AMP + Anteiso-C17:1 CoA  (cytosol)

27. fatty-acid--CoA ligase (Iso-C17:1) (rxn10021_c0), EC 6.2.1.3
   ATP + CoA + Fatty acid (Iso-C17:1) ⇌ PPi + H+ + AMP + Iso-C17:1 CoA  (cytosol)

28. fatty-acid--CoA ligase (Iso-C14:0) (rxn10404_c0), EC 6.2.1.3
   ATP + CoA + fa1 → PPi + AMP + Iso-C14:0 CoA  (cytosol)

29. fatty-acid--CoA ligase (anteiso-C15:0) (rxn10405_c0), EC 6.2.1.3
   ATP + CoA + fa4 → PPi + AMP + Anteiso-C15:0 CoA  (cytosol)

30. fatty-acid--CoA ligase (Iso-C15:0) (rxn10406_c0), EC 6.2.1.3
   ATP + CoA + fa3 → PPi + AMP + Iso-C15:0 CoA  (cytosol)

31. fatty-acid--CoA ligase (Iso-C16:0) (rxn10407_c0), EC 6.2.1.3
   ATP + CoA + fa6 → PPi + AMP + Iso-C16:0 CoA  (cytosol)

32. fatty-acid--CoA ligase (Iso-C17:0) (rxn10409_c0), EC 6.2.1.3
   ATP + CoA + fa11 → PPi + AMP + Iso-C17:0 CoA  (cytosol)

33. acyl coa transferase (c18:1(c9)) (rxn12282_c0), EC 6.2.1.3
   ATP + CoA + Oleate → PPi + H+ + AMP + cis-octadec-9-enoyl-coa  (cytosol)